A KEGG organism pathway
Organism: Listeria monocytogenes J1816 (serotype 4b) (Prokaryotes > Bacteria > Bacilli > Listeria)
Projected from a reference pathway through KEGG orthologs, so not all of it need apply to this organism.

## Reactions
- L-Glutamate => gamma-L-Glutamyl-L-cysteine. ATP + L-Glutamate + L-Cysteine <=> ADP + Orthophosphate + gamma-L-Glutamyl-L-cysteine (R00894, EC 6.3.2.2). Catalysed by glutamate---cysteine ligase / glutathione synthase: LM220_21465.
- gamma-L-Glutamyl-L-cysteine => Glutathione. ATP + gamma-L-Glutamyl-L-cysteine + Glycine <=> ADP + Orthophosphate + Glutathione (R00497, EC 6.3.2.3). Catalysed by glutamate---cysteine ligase / glutathione synthase: LM220_21465.
- NADPH + Glutathione disulfide => NADP+ + Glutathione. 2 Glutathione + NADP+ <=> Glutathione disulfide + NADPH + H+ (R00115, EC 1.8.1.7). Catalysed by glutathione reductase (NADPH): LM220_18560, LM220_19550.
- Glutathione => Glutathione disulfide. Hydrogen peroxide + 2 Glutathione <=> Glutathione disulfide + 2 H2O (R00274, EC 1.11.1.9). Catalysed by glutathione peroxidase: LM220_00170.
- NADP+ => NADPH. Isocitrate + NADP+ <=> 2-Oxoglutarate + CO2 + NADPH + H+ (R00267, EC 1.1.1.42). Catalysed by isocitrate dehydrogenase: LM220_12127.
- NADP+ => NADPH. 6-Phospho-D-gluconate + NADP+ <=> D-Ribulose 5-phosphate + CO2 + NADPH + H+ (R01528, EC 1.1.1.44). Catalysed by 6-phosphogluconate dehydrogenase: LM220_00490.
- NADP+ => NADPH. beta-D-Glucose 6-phosphate + NADP+ <=> D-Glucono-1,5-lactone 6-phosphate + NADPH + H+ (R02736, EC 1.1.1.363, 1.1.1.49). Catalysed by glucose-6-phosphate 1-dehydrogenase: LM220_15103.

This pathway is Glutathione metabolism - Listeria monocytogenes J1816 (serotype 4b).
KEGG pathway lmoj00480
Class: Metabolism > Metabolism of other amino acids
